Organism: Mus musculus
Category: Metabolite Pathway / Metabolic
Propagated by homology from SMP0018712

Summary:
A triglyceride (TG, triacylglycerol, TAG, or triacylglyceride) is an ester derived from glycerol and three fatty acids. Triglycerides are the main constituents of body fat in humans and other animals, as well as vegetable fat. They are also present in the blood to enable the bidirectional transference of adipose fat and blood glucose from the liver, and are a major component of human skin oils (Wikipedia). De novo biosynthesis of triglycerides is also known as the phosphatidic acid pathway, and it is mainly associated with the liver and adipose tissue. All membrane-localized enzymes are coloured dark green in the image. First, dihydroxyacetone phosphate (or glycerone phosphate) from glycolysis is used by the cytosolic enzyme glycerol-3-phosphate dehydrogenase [NAD(+)] to synthesize sn-glycerol 3-phosphate. Second, the mitochondrial outer membrane enzyme glycerol-3-phosphate acyltransferase esterifies an acyl-group to the sn-1 position of sn-glycerol 3-phosphate to form 1-acyl-sn-glycerol 3-phosphate (lysophosphatidic acid or LPA). The next three steps are localized to the endoplasmic reticulum membrane. The enzyme 1-acyl-sn-glycerol-3-phosphate acyltransferase converts LPA into phosphatidic acid (1,2-diacyl-sn-glycerol 3-phosphate) by esterifying an acyl-group to the sn-2 position of the glycerol backbone. Next, magnesium-dependent phosphatidate phosphatase catalyzes the conversion of phosphatidic acid into diacylglycerol. Last, the enzyme diacylglycerol O-acyltransferase synthesizes triacylglycerol from diacylglycerol and a fatty acyl-CoA.

Reactions:
1. NADH + Dihydroxyacetone phosphate + Hydrogen Ion => NAD + Glycerol 3-phosphate; catalysed by Glycerol-3-phosphate dehydrogenase [NAD(+)], cytoplasmic (Gpd1)
2. Stearoyl-CoA + Glycerol 3-phosphate => Coenzyme A + LPA(18:0/0:0); catalysed by Glycerol-3-phosphate acyltransferase 1, mitochondrial (Gpam)
3. Transport: LPA(18:0/0:0) [Mitochondrial Outer Membrane] => LPA(18:0/0:0) [Endoplasmic Reticulum Membrane]
4. Osbondoyl-CoA + LPA(18:0/0:0) => Coenzyme A + PA(18:0/22:5(4Z,7Z,10Z,13Z,16Z)); catalysed by 1-acyl-sn-glycerol-3-phosphate acyltransferase beta (Agpat2)
5. Water + PA(18:0/22:5(4Z,7Z,10Z,13Z,16Z)) => Phosphate + DG(18:0/22:5(4Z,7Z,10Z,13Z,16Z)/0:0); catalysed by Phosphatidate phosphatase LPIN1 (Lpin1)
6. Osbondoyl-CoA + DG(18:0/22:5(4Z,7Z,10Z,13Z,16Z)/0:0) => Coenzyme A + TG(18:0/22:5(4Z,7Z,10Z,13Z,16Z)/22:5(4Z,7Z,10Z,13Z,16Z)); catalysed by Diacylglycerol O-acyltransferase 1 (Dgat1)

Linked pathways:
Glycolysis via Dihydroxyacetone phosphate

Proteins:
Diacylglycerol O-acyltransferase 1 (Dgat1, Q9Z2A7); Glycerol-3-phosphate acyltransferase 1, mitochondrial (Gpam, Q61586); Phosphatidate phosphatase LPIN1 (Lpin1, Q91ZP3); 1-acyl-sn-glycerol-3-phosphate acyltransferase beta (Agpat2, Q8K3K7); Glycerol-3-phosphate dehydrogenase [NAD(+)], cytoplasmic (Gpd1, P13707)

Metabolites:
Coenzyme A; DG(18:0/22:5(4Z,7Z,10Z,13Z,16Z)/0:0); Dihydroxyacetone phosphate; Glycerol 3-phosphate; Hydrogen Ion; LPA(18:0/0:0); NAD; NADH; Osbondoyl-CoA; PA(18:0/22:5(4Z,7Z,10Z,13Z,16Z)); Phosphate; Stearoyl-CoA; TG(18:0/22:5(4Z,7Z,10Z,13Z,16Z)/22:5(4Z,7Z,10Z,13Z,16Z)); Water

References:
PMID 8944226, PMID 3027100, PMID 3755721, PMID 3015943, PMID 11792863, PMID 11138012, PMID 16141072

Pathway: De Novo Triacylglycerol Biosynthesis TG(18:0/22:5(4Z,7Z,10Z,13Z,16Z)/22:5(4Z,7Z,10Z,13Z,16Z)) (SMP0066082, PW067092)